# alpha-Linolenic acid metabolism - Actinoplanes sp. SE50/110
KEGG pathway ase00592
Organism: Actinoplanes sp. SE50/110 (Prokaryotes > Bacteria > Actinomycetota > Actinoplanes)
Derived from the reference map by orthology, which does not show that the pathway is active here.
Class: Metabolism > Lipid metabolism

Reactions
  OPC8-CoA => trans-2-Enoyl-OPC8-CoA. OPC8-CoA + FAD <=> trans-2-Enoyl-OPC8-CoA + FADH2 (R07888, EC 1.3.3.6). Catalysed by acyl-CoA oxidase: ACPL_5569.
  3-Oxo-OPC8-CoA => OPC6-CoA. OPC6-CoA + Acetyl-CoA <=> CoA + 3-Oxo-OPC8-CoA (R07891, EC 2.3.1.16). Catalysed by acetyl-CoA acyltransferase: ACPL_4285, ACPL_7090.
  OPC6-CoA => trans-2-Enoyl-OPC6-CoA. OPC6-CoA + FAD <=> trans-2-Enoyl-OPC6-CoA + FADH2 (R07892, EC 1.3.3.6). Catalysed by acyl-CoA oxidase: ACPL_5569.
  3-Oxo-OPC6-CoA => OPC4-CoA. OPC4-CoA + Acetyl-CoA <=> CoA + 3-Oxo-OPC6-CoA (R07895, EC 2.3.1.16). Catalysed by acetyl-CoA acyltransferase: ACPL_4285, ACPL_7090.
  OPC4-CoA => trans-2-Enoyl-OPC4-CoA. OPC4-CoA + FAD <=> trans-2-Enoyl-OPC4-CoA + FADH2 (R07896, EC 1.3.3.6). Catalysed by acyl-CoA oxidase: ACPL_5569.
  3-Oxo-OPC4-CoA => (+)-7-Isojasmonic acid CoA. (+)-7-Isojasmonic acid CoA + Acetyl-CoA <=> CoA + 3-Oxo-OPC4-CoA (R07899, EC 2.3.1.16). Catalysed by acetyl-CoA acyltransferase: ACPL_4285, ACPL_7090.
